One subsystem of AGORA2 Escherichia coli 93 0055, a genome-scale metabolic model of Escherichia coli 93 0055, version 2.01: 4 reactions and 7 genes.

1. 4 hydroxybenzoate carboxy lyase phenol forming
   4-hydroxybenzoate + proton <-> Carbon dioxide + Phenol  (cytosol)
   Genes: BE32_RS01840

2. 4-Nitrophenyl phosphate phosphohydrolase, EC 3.1.3.1, 3.1.3.2, 3.1.3.41
   4-nitrophenyl phosphate(2-) + Water -> proton + hydrogenphosphate + 4-Hydroxynitrobenzene, p-Nitrophenol  (cytosol)
   Genes: (BE32_RS23170 or WP_001301493.1) or (WP_000985542.1 or WP_000114286.1)

3. ATP:anthranilate N-adenylyltransferase
   anthranilate + ATP <-> N-Adenylylanthranilate + Diphosphate  (cytosol)
   Genes: BE32_RS24440

4. Acylamide aminohydrolase, EC 3.5.1.4
   Benzamide + Water -> benzoate + Ammonium  (cytosol)
   Genes: BE32_RS24015

Subsystem: Aminobenzoate degradation